One subsystem of Methylomicrobium (SergioBordel/ModelsMethanotrophs), a genome-scale metabolic model of Methylotuvimicrobium alcaliphilum: 6 reactions and 2 genes.
The model file names no subsystems; reactions are grouped by the subsystem or pathway that their identifiers have in BiGG, VMH, KEGG or MetaCyc, so a group may be only a fragment of its pathway.

1. 3 Oxopropanoate NAD plus oxidoreductase decarboxylating CoA acetylating, EC 1.2.1.18, 1.2.1.27
   NAD + CoA + 3-Oxopropanoate <=> NADH + CO2 + Acetyl-CoA  (cytosol_0)

2. N-Acetyl-beta-alanine amidohydrolase, EC 3.5.1.21
   H2O + N-Acetyl-beta-alanine <=> Acetate + beta-Alanine  (cytosol_0)

3. Pantoate beta alanine ligase AMP forming, EC 6.3.2.1
   ATP + beta-Alanine + Pantoate => PPi + AMP + 2 H+ + PAN  (cytosol_0)
   Genes: 6666666.308629.peg.695

4. rxn02261, EC 3.1.2.4
   CoA + 2 H+ + Hydracrylic acid <=> H2O + 3-Hydroxypropanoyl-CoA  (cytosol_0)

5. beta alanyl CoA ammonia lyase acryloyl CoA forming, EC 4.3.1.6
   beta-Alanyl-CoA <=> NH3 + Acrylyl-CoA  (cytosol_0)
   Genes: 6666666.308629.peg.3272

6. L aspartate 1 carboxy lyase beta alanine forming, EC 4.1.1.11, 4.1.1.15
   L-Aspartate + H+ => CO2 + beta-Alanine  (cytosol_0)

Subsystem: beta-Alanine metabolism